1033736.3 (emmamglass/ProbioticsAndWomensHealth): Chloroalkane and chloroalkene degradation
Organism: Brevibacterium senegalense
9 reactions and 21 genes.
The model file names no subsystems; reactions are grouped by the subsystem or pathway that their identifiers have in BiGG, VMH, KEGG or MetaCyc, so a group may be only a fragment of its pathway.
Gene identifiers with a prefix, such as bly:A2T55_03695, appear to be sequence matches in KEGG and can belong to other species.

1. Chloroacetaldehyde:NAD+ oxidoreductase (rxn03598_c), EC 1.2.1.-, 1.2.1.3
   2-Chloroethanal + H2O + NAD <=> Chloroacetic acid + NADH + 2 H+  (cytosol)
   Genes: bly:A2T55_03695 or bly:A2T55_14780 or amd:AMED_7134

2. cis-1,3-Dichloropropene chlorohydrolase (rxn03669_c), EC 3.8.1.5
   cis-1,3-Dichloropropene + H2O <=> H+ + Cl- + cis-3-Chloro-2-propene-1-ol  (cytosol)
   Genes: ccx:COCOR_05952 or dia:Dtpsy_1592

3. 1,2-Dichloroethane halidohydrolase (rxn03596_c), EC 3.8.1.5
   Dutch liquid + H2O <=> 2-Chloroethanol + H+ + Cl-  (cytosol)
   Genes: ccx:COCOR_05952 or dia:Dtpsy_1592

4. trans-1,3-Dichloropropene chlorohydrolase (rxn03668_c), EC 3.8.1.5
   trans-1,3-Dichloropropene + H2O <=> trans-3-Chloro-2-propene-1-ol + H+ + Cl-  (cytosol)
   Genes: ccx:COCOR_05952 or dia:Dtpsy_1592

5. cis-3-Chloro-2-propene-1-ol:NAD+ oxidoreductase (rxn14089_c), EC 1.1.1.1
   cis-3-Chloro-2-propene-1-ol + NAD <=> NADH + H+ + cis-3-Chloroallyl aldehyde  (cytosol)
   Genes: cub:BJK06_06690 or afs:AFR_08615 or bri:FDF13_04895 or cter:A606_06975 or kod:HBK84_01455 or bly:A2T55_05805 or rpb:RPB_1148 or nog:GKE62_13780 or cmi:CMM_2126 or blut:EW640_09495

6. rxn06890 (rxn06890_c), EC 1.2.1.3
   cis-3-Chloroallyl aldehyde + H2O => cis-3-Chloroacrylic acid + 3 H+  (cytosol)
   Genes: bly:A2T55_03695 or bly:A2T55_14780 or amd:AMED_7134

7. Formaldehyde dehydrogenase (rxn33272_c), EC 1.2.1.46
   H2O + NAD + Formaldehyde <=> NADH + Formate + 2 H+  (cytosol)
   Genes: mgro:FZ046_12485 or bly:A2T55_01500 or malk:MalAC0309_0109

8. Reduced Ferredoxin:Acetylene Oxidoreductase (Atp-Hydrolysing) (rxn06926_c), EC 1.18.6.1
   Ethyne + H2O + ATP + H+ + Reducedferredoxin <=> Ethylene + ADP + Phosphate + Oxidizedferredoxin  (cytosol)
   Genes: geo:Geob_2455 or geo:Geob_2458

9. ethylene oxide hydrolase (rxn04074_c), EC 3.3.2.10
   1,2-Ethanediol => Ethylene oxide + H2O  (cytosol)
   Genes: sch:Sphch_3450

Genes: bly:A2T55_03695, bly:A2T55_14780, amd:AMED_7134, cub:BJK06_06690, afs:AFR_08615, bri:FDF13_04895, cter:A606_06975, kod:HBK84_01455, bly:A2T55_05805, rpb:RPB_1148, nog:GKE62_13780, cmi:CMM_2126, blut:EW640_09495, ccx:COCOR_05952, dia:Dtpsy_1592, mgro:FZ046_12485, bly:A2T55_01500, malk:MalAC0309_0109, geo:Geob_2455, geo:Geob_2458, sch:Sphch_3450